Tryptophan metabolism in Bacteroides coprophilus DSM 18228
Subsystem of AGORA 1.03 Bacteroides coprophilus DSM 18228, a genome-scale metabolic model of Bacteroides coprophilus DSM 18228. It holds 9 reactions and 8 genes.

1. anthranilate synthase, EC 4.1.3.27
   chorismate + L-glutamine -> anthranilate + L-glutamate(1-) + H+ + pyruvate  (cytosol)
   Genes: 547042.5.peg.2411 and 547042.5.peg.2412

2. anthranilate phosphoribosyltransferase, EC 2.4.2.18
   anthranilate + 5-Phospho-alpha-D-ribose 1-diphosphate -> Diphosphate + N-(5-Phospho-D-ribosyl)anthranilate  (cytosol)
   Genes: 547042.5.peg.2410

3. phosphoribosylanthranilate isomerase, EC 5.3.1.24
   N-(5-Phospho-D-ribosyl)anthranilate <-> 1-(2-Carboxyphenylamino)-1-deoxy-D-ribulose 5-phosphate  (cytosol)
   Genes: 547042.5.peg.2408

4. indole-3-glycerol-phosphate synthase, EC 4.1.1.48
   1-(2-Carboxyphenylamino)-1-deoxy-D-ribulose 5-phosphate + H+ -> C-(3-Indolyl)-glycerol 3-phosphate + CO2 + H2O  (cytosol)
   Genes: 547042.5.peg.2409

5. tryptophan synthase (indoleglycerol phosphate), EC 4.2.1.20
   C-(3-Indolyl)-glycerol 3-phosphate + L-serine -> Glyceraldehyde 3-phosphate + H2O + L-tryptophan  (cytosol)
   Genes: 547042.5.peg.2407 and 547042.5.peg.2413

6. tryptophan transaminase, EC 2.6.1.27
   2-Oxoglutarate + L-tryptophan <-> L-glutamate(1-) + Indolepyruvate  (cytosol)
   Genes: 547042.5.peg.967

7. tryptophan synthase (indoleglycerol phosphate), EC 4.1.2.8, 4.2.1.20
   C-(3-Indolyl)-glycerol 3-phosphate -> Glyceraldehyde 3-phosphate + Indole  (cytosol)
   Genes: 547042.5.peg.2407 and 547042.5.peg.2413

8. tryptophan synthase (indole), EC 4.2.1.122, 4.2.1.20
   Indole + L-serine -> H2O + L-tryptophan  (cytosol)
   Genes: 547042.5.peg.2407 and 547042.5.peg.2413

9. anthranilate synthase 2, EC 4.1.3.27
   chorismate + Ammonium -> anthranilate + H2O + H+ + pyruvate  (cytosol)
   Genes: 547042.5.peg.2411 and 547042.5.peg.2412

Genes: 547042.5.peg.2410, 547042.5.peg.2411, 547042.5.peg.2412, 547042.5.peg.2409, 547042.5.peg.2408, 547042.5.peg.2407, 547042.5.peg.2413, 547042.5.peg.967